Phenylalanine, tyrosine and tryptophan biosynthesis - Lactococcus lactis subsp. cremoris A76
KEGG pathway llr00400
Organism: Lactococcus lactis subsp. cremoris A76 (Prokaryotes > Bacteria > Bacilli > Lactococcus)
Genes are placed on KEGG's reference pathway by orthology. The organism may not use every step.
Class: Metabolism > Amino acid metabolism

[Tryptophan biosynthesis, chorismate => tryptophan (module M00023, complete in this genome)]
Step 1: Chorismate => Anthranilate. Chorismate + Ammonia <=> Anthranilate + Pyruvate + H2O (R00985, EC 4.1.3.27). Catalysed by anthranilate synthase component I: llh_5455; anthranilate synthase component II: llh_5460. Alternatively: Chorismate + L-Glutamine <=> Anthranilate + Pyruvate + L-Glutamate (R00986, EC 4.1.3.27). Catalysed by anthranilate synthase component I: llh_5455; anthranilate synthase component II: llh_5460.
Step 2: Anthranilate <=> N-(5-Phospho-D-ribosyl)anthranilate. N-(5-Phospho-D-ribosyl)anthranilate + Diphosphate <=> Anthranilate + 5-Phospho-alpha-D-ribose 1-diphosphate (R01073, EC 2.4.2.18). Catalysed by anthranilate phosphoribosyltransferase: llh_5465.
Step 3: N-(5-Phospho-D-ribosyl)anthranilate <=> 1-(2-Carboxyphenylamino)-1-deoxy-D-ribulose 5-phosphate (R03509, EC 5.3.1.24). Catalysed by phosphoribosylanthranilate isomerase: llh_5495.
Step 4: 1-(2-Carboxyphenylamino)-1-deoxy-D-ribulose 5-phosphate <=> Indoleglycerol phosphate. 1-(2-Carboxyphenylamino)-1-deoxy-D-ribulose 5-phosphate <=> Indoleglycerol phosphate + CO2 + H2O (R03508, EC 4.1.1.48). Catalysed by indole-3-glycerol phosphate synthase: llh_5490.
Step 5: Indoleglycerol phosphate <=> L-Tryptophan. L-Serine + Indoleglycerol phosphate <=> L-Tryptophan + D-Glyceraldehyde 3-phosphate + H2O (R02722, EC 4.2.1.20). Catalysed by tryptophan synthase alpha chain: llh_5510; tryptophan synthase beta chain: llh_5505.

[Shikimate pathway, phosphoenolpyruvate + erythrose-4P => chorismate (module M00022, partly present)]
Step 1: Phosphoenolpyruvate + D-Erythrose 4-phosphate => 2-Dehydro-3-deoxy-D-arabino-heptonate 7-phosphate. Phosphoenolpyruvate + D-Erythrose 4-phosphate + H2O <=> 2-Dehydro-3-deoxy-D-arabino-heptonate 7-phosphate + Orthophosphate (R01826, EC 2.5.1.54). Catalysed by 3-deoxy-7-phosphoheptulonate synthase: llh_0735.
Step 2: 2-Dehydro-3-deoxy-D-arabino-heptonate 7-phosphate => 3-Dehydroquinate. 2-Dehydro-3-deoxy-D-arabino-heptonate 7-phosphate <=> 3-Dehydroquinate + Orthophosphate (R03083, EC 4.2.3.4). Catalysed by 3-dehydroquinate synthase: llh_13680, llh_3660.
Step 3: 3-Dehydroquinate <=> 3-Dehydroshikimate. 3-Dehydroquinate <=> 3-Dehydroshikimate + H2O (R03084, EC 4.2.1.10). Catalysed by 3-dehydroquinate dehydratase I: llh_4230.
Step 4: 3-Dehydroshikimate <=> Shikimate. Reaction R02413. No gene is listed for this step.
Step 5: Shikimate => Shikimate 3-phosphate. ATP + Shikimate <=> ADP + Shikimate 3-phosphate (R02412, EC 2.7.1.71). Catalysed by shikimate kinase: llh_3735.
Step 6: Shikimate 3-phosphate <=> 5-O-(1-Carboxyvinyl)-3-phosphoshikimate. Phosphoenolpyruvate + Shikimate 3-phosphate <=> Orthophosphate + 5-O-(1-Carboxyvinyl)-3-phosphoshikimate (R03460, EC 2.5.1.19). Catalysed by 3-phosphoshikimate 1-carboxyvinyltransferase: llh_3730.
Step 7: 5-O-(1-Carboxyvinyl)-3-phosphoshikimate => Chorismate. 5-O-(1-Carboxyvinyl)-3-phosphoshikimate <=> Chorismate + Orthophosphate (R01714, EC 4.2.3.5). Catalysed by chorismate synthase: llh_3680.

[Phenylalanine biosynthesis, chorismate => phenylpyruvate => phenylalanine (module M00024, partly present)]
Step 1: Chorismate <=> Prephenate (R01715, EC 5.4.99.5). Catalysed by chorismate mutase: llh_12735.
Step 2: Prephenate => Phenylpyruvate. Prephenate <=> Phenylpyruvate + H2O + CO2 (R01373, EC 4.2.1.51). Catalysed by prephenate dehydratase: llh_3740.
Step 3: Phenylpyruvate <=> L-Phenylalanine. L-Phenylalanine + 2-Oxoglutarate <=> Phenylpyruvate + L-Glutamate (R00694, EC 2.6.1.9). Catalysed by histidinol-phosphate aminotransferase: llh_6750.

[Tyrosine biosynthesis, chorismate => HPP => tyrosine (module M00025, partly present)]
Step 1: Chorismate <=> Prephenate. Reaction R01715 (llh_12735), as in step 1 of module M00024.
Step 2: Prephenate <=> 3-(4-Hydroxyphenyl)pyruvate. Prephenate + NAD+ <=> 3-(4-Hydroxyphenyl)pyruvate + CO2 + NADH + H+ (R01728, EC 1.3.1.12). Catalysed by prephenate dehydrogenase: llh_3725.
Step 3: 3-(4-Hydroxyphenyl)pyruvate <=> L-Tyrosine. L-Tyrosine + 2-Oxoglutarate <=> 3-(4-Hydroxyphenyl)pyruvate + L-Glutamate (R00734, EC 2.6.1.9). Catalysed by histidinol-phosphate aminotransferase: llh_6750.

[Further reactions]
* L-Arogenate => L-Phenylalanine. L-Arogenate <=> L-Phenylalanine + H2O + CO2 (R00691, EC 4.2.1.51). Catalysed by prephenate dehydratase: llh_3740.
* Indoleglycerol phosphate <=> Indole. Indoleglycerol phosphate <=> Indole + D-Glyceraldehyde 3-phosphate (R02340, EC 4.2.1.20). Catalysed by tryptophan synthase alpha chain: llh_5510; tryptophan synthase beta chain: llh_5505.
* Indole => L-Tryptophan. L-Serine + Indole <=> L-Tryptophan + H2O (R00674, EC 4.2.1.20). Catalysed by tryptophan synthase alpha chain: llh_5510; tryptophan synthase beta chain: llh_5505.

[Modules complete in this genome]
* Tryptophan biosynthesis, chorismate => tryptophan (M00023)
